One subsystem of AGORA2 Klebsiella pneumoniae UHKPC09, a genome-scale metabolic model of Klebsiella pneumoniae UHKPC09, version 2.01: 29 reactions and 57 genes.
Reactions are grouped by the subsystem they have in other AGORA2 strains.

reaction | equation | compartment | EC | gene rule | PMID
3-hydroxycinnamate hydroxylase | 3-hydroxycinnamic acid + H+ + NADH + O2 -> 2,3-dihydroxicinnamic acid + H2O + NAD+ | cytoplasm | 1.14.13.- | HK31_RS06750 | -
2,3-dihydroxycinnamate 1,2-dioxygenase | 2,3-dihydroxicinnamic acid + O2 -> H+ + 2-hydroxy-6-ketononatrienedioate | cytoplasm | 1.13.11.16 | HK31_RS06745 | -
2-hydroxy-6-ketononotrienedioate hydrolase | H2O + 2-hydroxy-6-ketononatrienedioate -> Fumarate + H+ + 2-Oxopent-4-enoate | cytoplasm | 3.7.1.14 | HK31_RS06740 or HK31_RS02740 | -
2-oxopent-4-enoate hydratase | H2O + 2-Oxopent-4-enoate -> 4-Hydroxy-2-oxopentanoate | cytoplasm | 4.2.1.80 | HK31_RS06735 or WP_002908598.1 | -
4-hydroxy-2-oxopentanoate aldolase | 4-Hydroxy-2-oxopentanoate -> Acetaldehyde + Pyruvate | cytoplasm | 4.1.3.39 | HK31_RS06725 or WP_004151836.1 or HK31_RS06725 or WP_004151836.1 | -
3-(3-hydroxy-phenyl)propionate hydroxylase | 3-(3-hydroxy-phenyl)propionate + H+ + NADH + O2 -> 3-(2,3-Dihydroxyphenyl)propanoate + H2O + NAD+ | cytoplasm | 1.14.13.- | HK31_RS06750 | -
2,3-dihydroxypheylpropionate 1,2-dioxygenase | 3-(2,3-Dihydroxyphenyl)propanoate + O2 -> H+ + 2-Hydroxy-6-oxonona-2,4-diene-1,9-dioate | cytoplasm | 1.13.11.16 | HK31_RS06745 | -
2-hydroxy-6-ketonona-2,4-dienedioic acid hydrolase | H2O + 2-Hydroxy-6-oxonona-2,4-diene-1,9-dioate -> H+ + 2-Oxopent-4-enoate + Succinate | cytoplasm | 3.7.1.- | HK31_RS06740 or HK31_RS02740 | -
L-Arogenate hydro-lyase | L-Arogenate + H+ -> CO2 + H2O + L-phenylalanine | cytoplasm | 4.2.1.51 | 1284810.3.1343_14.peg | -
Phenylalanine Transaminase | 2-Oxoglutarate + L-phenylalanine <-> L-glutamate + keto-phenylpyruvate | cytoplasm | 2.6.1.1, 2.6.1.42, 2.6.1.5, 2.6.1.57, 2.6.1.58, 2.6.1.9 | 1284810.3.1366_21.peg or 1284810.3.1477_21.peg or 1284810.3.1478_21.peg or 1284810.3.1604_20.peg or 1284810.3.1728_21.peg or 1284810.3.205_21.peg or 1284810.3.223_21.peg or 1284810.3.3366_16.peg or 1284810.3.3818_21.peg or 1284810.3.3865_16.peg or 1284810.3.3869_21.peg | -
L-arogenate aminotransferase | L-Arogenate + 2-Oxoglutarate <-> L-glutamate + Prephenate | cytoplasm | - | HK31_RS00410 or WP_004174227.1 | -
L-arogenate:2-oxoglutarate aminotransferase | L-Arogenate + Oxaloacetate <-> L-aspartate + Prephenate | cytoplasm | 2.6.1.57 | 1284810.3.1366_21.peg or 1284810.3.1477_21.peg or 1284810.3.1478_21.peg or 1284810.3.1604_20.peg or 1284810.3.1728_21.peg or 1284810.3.205_21.peg or 1284810.3.223_21.peg or 1284810.3.3366_16.peg or 1284810.3.3818_21.peg or 1284810.3.3865_16.peg or 1284810.3.3869_21.peg | -
prephenate dehydratase | H+ + Prephenate -> CO2 + H2O + keto-phenylpyruvate | cytoplasm | 4.2.1.51 | 1284810.3.1343_14.peg or 1284810.3.3604_10_13.peg | -
Phenylpyruvate:Oxygen Oxidoreductase (Hydroxylating, Decarboxylating) | O2 + keto-phenylpyruvate -> 2-Hydroxyphenylacetate + CO2 | cytoplasm | 1.13.11.27 | HK31_RS06790 or WP_004151843.1 or HK31_RS06790 or WP_004151843.1 | -
L-Phenylalanine Carboxy-Lyase | H+ + L-phenylalanine -> CO2 + 2-phenylethanamine | cytoplasm | 4.1.1.28, 4.1.1.53 | WP_004151857.1 or HK31_RS10410 | -
L-Phenylalanine ammonia-lyase | L-phenylalanine <-> trans-Cinnamate + Ammonium | cytoplasm | - | HK31_RS13215 or WP_002895420.1 | -
3-deoxy-D-arabino-heptulosonate 7-phosphate synthetase | D-Erythrose 4-phosphate + H2O + Phosphoenolpyruvate -> 2-Dehydro-3-deoxy-D-arabino-heptonate 7-phosphate + phosphate | cytoplasm | 4.1.2.15 | unknown gene and (HK31_RS06975 or HK31_RS13070 or HK31_RS08705) and unknown gene | -
3-dehydroquinate synthase | 2-Dehydro-3-deoxy-D-arabino-heptonate 7-phosphate -> 3-Dehydroquinate + phosphate | cytoplasm | 4.2.3.4 | WP_002920264.1 or HK31_RS23035 | -
3-dehydroquinate dehydratase, irreversible | 3-Dehydroquinate -> 3-Dehydroshikimate + H2O | cytoplasm | 4.2.1.10 | HK31_RS22465 or HK31_RS13940 or WP_002918732.1 | -
shikimate dehydrogenase | 3-Dehydroshikimate + H+ + NADPH <-> NADP+ + Shikimate | cytoplasm | 1.1.1.25 | HK31_RS25395 or HK31_RS06780 or HK31_RS22325 or HK31_RS22475 or WP_002884583.1 or WP_002908801.1 or WP_002891619.1 or HK31_RS24825 or WP_002919126.1 or WP_002888460.1 | -
shikimate kinase | ATP + Shikimate -> ADP + H+ + Shikimate 5-phosphate | cytoplasm | 2.7.1.71 | 1284810.3.315_3.peg or 1284810.3.735_1.peg | -
3-phosphoshikimate 1-carboxyvinyltransferase | Phosphoenolpyruvate + Shikimate 5-phosphate <-> 5-O-(1-Carboxyvinyl)-3-phosphoshikimate + phosphate | cytoplasm | 2.5.1.19 | 1284810.3.937_6.peg | -
chorismate synthase | 5-O-(1-Carboxyvinyl)-3-phosphoshikimate -> chorismate + phosphate | cytoplasm | 4.2.3.5 | 1284810.3.4442_9.peg | -
chorismate mutase | chorismate -> Prephenate | cytoplasm | 5.4.99.5 | 1284810.3.3604_10_13.peg or 1284810.3.3606_10_23.peg | -
Quinate:NAD+ 5-oxidoreductase | NAD+ + Quinate <-> 3-Dehydroquinate + H+ + NADH | cytoplasm | - | WP_002907558.1 | -
Melilotate 3-monooxygenase | H+ + Melilotate + NADH + O2 -> 3-(2,3-Dihydroxyphenyl)propanoate + H2O + NAD+ | cytoplasm | 1.14.13.4 | HK31_RS06750 | -
Quinate:pyrroloquinoline-quinone 5-oxidoreductase | Pyrroloquinoline-quinone + Quinate -> 3-Dehydroquinate + Reduced pyrroloquinoline-quinone | cytoplasm | 1.1.99.25 | HK31_RS17900 | -
Phenylacetaldehyde:NAD+ Oxidoreductase Phenylalanine Metabolism Styrene Degradation | H2O + NAD+ + phenylacetaldehyde -> 2 H+ + NADH + phenylacetate | cytoplasm | 1.2.1.5 | WP_004151587.1 or HK31_RS07550 | -
Phenylacetate Coenzyme A Ligase | ATP + CoA + phenylacetate -> AMP + phenylacetyl-CoA(4-) + Diphosphate | cytoplasm | 6.2.1.30 | HK31_RS12720 | -

Subsystem: Phenylalanine metabolism